Cardiolipin Biosynthesis CL(i-12:0/i-21:0/i-20:0/i-17:0) (SMP0054233, PW055141)

Organism: Homo sapiens
Category: Disease

Reactions:
1. NADH + Dihydroxyacetone phosphate + Hydrogen Ion => NAD + Glycerol 3-phosphate; enzyme: Glycerol-3-phosphate dehydrogenase [NAD(+)], cytoplasmic (GPD1)
2. Isododecanoyl-CoA + Glycerol 3-phosphate => Coenzyme A + LPA(i-12:0/0:0); enzyme: Glycerol-3-phosphate acyltransferase 1, mitochondrial (GPAM)
3. LPA(i-12:0/0:0) + Isoheneicosanoyl-CoA => Coenzyme A + PA(i-12:0/i-21:0); enzyme: 1-acyl-sn-glycerol-3-phosphate acyltransferase epsilon (AGPAT5)
4. Cytidine triphosphate + PA(i-12:0/i-21:0) => CDP-DG(i-12:0/i-21:0) + Pyrophosphate; enzyme: Phosphatidate cytidylyltransferase 2 (CDS2); EC 2.7.7.41
5. CDP-DG(i-12:0/i-21:0) + Glycerol 3-phosphate => Cytidine monophosphate + PGP(i-12:0/i-21:0); enzyme: CDP-diacylglycerol--glycerol-3-phosphate 3-phosphatidyltransferase, mitochondrial (PGS1); EC 2.7.8.5
6. Water + PGP(i-12:0/i-21:0) => Phosphate + PG(i-12:0/i-21:0); enzyme: Phosphatidylglycerophosphatase and protein-tyrosine phosphatase 1 (PTPMT1)
7. CDP-DG(i-20:0/i-17:0) + PG(i-12:0/i-21:0) => Cytidine monophosphate + CL(i-12:0/i-21:0/i-20:0/i-17:0); enzyme: Cardiolipin synthase (CRLS1)

Linked pathways:
Glycolysis via Dihydroxyacetone phosphate

Proteins:
Phosphatidate cytidylyltransferase 2 (CDS2, O95674); Cardiolipin synthase (CRLS1, Q9UJA2); CDP-diacylglycerol--glycerol-3-phosphate 3-phosphatidyltransferase, mitochondrial (PGS1, Q32NB8); Glycerol-3-phosphate acyltransferase 1, mitochondrial (GPAM, Q9HCL2); Glycerol-3-phosphate dehydrogenase [NAD(+)], cytoplasmic (GPD1, P21695); Phosphatidylglycerophosphatase and protein-tyrosine phosphatase 1 (PTPMT1, Q8WUK0); 1-acyl-sn-glycerol-3-phosphate acyltransferase epsilon (AGPAT5, Q9NUQ2)

Metabolites:
CDP-DG(i-12:0/i-21:0); CDP-DG(i-20:0/i-17:0); CL(i-12:0/i-21:0/i-20:0/i-17:0); Coenzyme A; Cytidine monophosphate; Cytidine triphosphate; Dihydroxyacetone phosphate; Glycerol 3-phosphate; Hydrogen Ion; Isododecanoyl-CoA; Isoheneicosanoyl-CoA; LPA(i-12:0/0:0); NAD; NADH; PA(i-12:0/i-21:0); PG(i-12:0/i-21:0); PGP(i-12:0/i-21:0); Phosphate; Pyrophosphate; Water

Description:
Cardiolipin (CL) is an important component of the inner mitochondrial membrane where it constitutes about 20% of the total lipid composition. It is essential for the optimal function of numerous enzymes that are involved in mitochondrial energy metabolism. (Wikipedia) Cardiolipin biosynthesis occurs mainly in the mitochondria, but there also exists an alternative synthesis route for CDP-diacylglycerol that takes place in the endoplasmic reticulum. This second route may supplement this pathway. All membrane-localized enzymes are coloured dark green in the image. First, dihydroxyacetone phosphate (or glycerone phosphate) from glycolysis is used by the cytosolic enzyme glycerol-3-phosphate dehydrogenase [NAD(+)] to synthesize sn-glycerol 3-phosphate. Second, the mitochondrial outer membrane enzyme glycerol-3-phosphate acyltransferase esterifies an acyl-group to the sn-1 position of sn-glycerol 3-phosphate to form 1-acyl-sn-glycerol 3-phosphate (lysophosphatidic acid or LPA). Third, the enzyme 1-acyl-sn-glycerol-3-phosphate acyltransferase converts LPA into phosphatidic acid (PA or 1,2-diacyl-sn-glycerol 3-phosphate) by esterifying an acyl-group to the sn-2 position of the glycerol backbone. PA is then transferred to the inner mitochondrial membrane to continue cardiolipin synthesis. Fourth, magnesium-dependent phosphatidate cytidylyltransferase catalyzes the conversion of PA into CDP-diacylglycerol. Fifth, CDP-diacylglycerol--glycerol-3-phosphate 3-phosphatidyltransferase synthesizes phosphatidylglycerophosphate (PGP). Sixth, phosphatidylglycerophosphatase and protein-tyrosine phosphatase dephosphorylates PGP to form phosphatidylglycerol (PG). Last, cardiolipin synthase catalyzes the synthesis of cardiolipin by transferring a phosphatidyl group from a second CDP-diacylglycerol to PG. It requires a divalent metal cation cofactor. Newly synthesized cardiolipins undergo remodeling, a process carried out by the enzyme tafazzin. A mutated tafazzin gene disrupts this post-synthetic remodeling and causes Barth syndrome (BTHS), an X-linked human disease (PMID: 16973164). BTHS patients seem to lack acyl specificity and consequently, many potential cardiolipin species can exist (PMID: 16226238).

References:
PMID 16678169, PMID 21173190, PMID 22409430, PMID 18238778, PMID 16460752, PMID 24549054, PMID 7772607, PMID 14702039, PMID 17974005